One subsystem of Lactobacillus johnsonii DPC 6026 (Tjmoutinho/Lactobacillus), a genome-scale metabolic model of Lactobacillus johnsonii DPC 6026: 8 reactions and 8 genes.
The model file names no subsystems; reactions are grouped by the subsystem or pathway that their identifiers have in BiGG, VMH, KEGG or MetaCyc, so a group may be only a fragment of its pathway.

1. ATP:L-aspartate 4-phosphotransferase, EC 2.7.2.4
   ATP + L-Aspartate ⇌ ADP + 4-Phospho-L-aspartate  (cytosol)
   Genes: 909954_._3_._peg_._1078

2. L-Aspartate-4-semialdehyde:NADP+ oxidoreductase (phosphorylating), EC 1.2.1.11
   NADPH + H+ + 4-Phospho-L-aspartate → NADP + Phosphate + L-Aspartate4-semialdehyde  (cytosol)
   Genes: 909954_._3_._peg_._1071 or 909954_._3_._peg_._1071

3. ATP:(R)-glycerate 3-phosphotransferase, EC 2.7.1.31
   ATP + Glycerate ⇌ ADP + H+ + 3-Phosphoglycerate  (cytosol)
   Genes: 909954_._3_._peg_._958 or 909954_._3_._peg_._694

4. rxn12191, EC 1.1.1.-, 1.1.1.1
   NADP + Choline ⇌ NADPH + H+ + Betaine aldehyde  (cytosol)
   Genes: 909954_._3_._peg_._1594

5. choline dehydrogenase, EC 1.1.1.1
   NAD + Choline ⇌ NADH + H+ + Betaine aldehyde  (cytosol)
   Genes: 909954_._3_._peg_._1594

6. S-Adenosyl-L-methionine:glycine N-methyltransferase, EC 2.1.1.156, 2.1.1.162, 2.1.1.20
   S-Adenosyl-homocysteine + H+ + Sarcosine → S-Adenosyl-L-methionine + Glycine  (cytosol)

7. 5,10-Methylenetetrahydrofolate:glycine hydroxymethyltransferase, EC 2.1.2.1
   H2O + Glycine + 5-10-Methylenetetrahydrofolate ⇌ L-Serine + Tetrahydrofolate  (cytosol)
   Genes: 909954_._3_._peg_._296

8. L-serine ammonia-lyase, EC 4.2.1.13, 4.3.1.17, 4.3.1.19
   L-Serine → NH3 + Pyruvate  (cytosol)
   Genes: 909954_._3_._peg_._899 and 909954_._3_._peg_._900

Genes: 909954_._3_._peg_._899, 909954_._3_._peg_._900, 909954_._3_._peg_._1078, 909954_._3_._peg_._958, 909954_._3_._peg_._694, 909954_._3_._peg_._296, 909954_._3_._peg_._1071, 909954_._3_._peg_._1594

Subsystem: Glycine, serine and threonine metabolism